GEM_coregenes_L_fermentum__in_MRS (Wannesvb/2025_GEMS_syncom_vagina): genome-scale metabolic model of an organism or community that the file does not name
File GEM_coregenes_L_fermentum__in_MRS.xml in the GitHub repository Wannesvb/2025_GEMS_syncom_vagina.

The model has 1059 reactions, 734 metabolites and 380 genes. Metabolites by compartment: cytosol 544, extracellular space 151, periplasm 39.
The model file names no subsystems; reactions are grouped by the subsystem or pathway that their identifiers have in BiGG, VMH, KEGG or MetaCyc, so a group may be only a fragment of its pathway.

Subsystems (reactions, genes):
- Reactions with no subsystem: 171, 10
- Transport: 107, 75
- Nucleotide Salvage Pathway: 65, 38
- Cofactor and Prosthetic Group Biosynthesis: 51, 33
- Alternate Carbon Metabolism: 46, 25
- Amino Acid Metabolism: 40, 8
- Transport, Inner Membrane: 39, 22
- Transport, extracellular: 31, 19
- Nucleotide Metabolism: 28, 11
- Membrane Lipid Metabolism: 27, 7
- Transport, Outer Membrane Porin: 26, 1
- Methionine Metabolism: 25, 12
- Cell Envelope Biosynthesis: 24, 19
- Arginine and proline metabolism: 18, 10
- Glycolysis / Gluconeogenesis: 18, 23
- Glycerophospholipid metabolism: 17, 4
- Purine and Pyrimidine Biosynthesis: 16, 18
- Inorganic Ion Transport and Metabolism: 15, 10
- Lipids: 11, 3
- Cofactor and Prosthetic Group Metabolism: 11, 11
- Pyruvate metabolism: 10, 11
- ATP-driven transport: 10, 9
- Threonine and Lysine Metabolism: 10, 7
- Folate Metabolism: 10, 10
- Nucleotides and nucleic acids: 9, 7
- Pentose phosphate pathway: 9, 7
- Exchange and demand reactions: 8, 0
- Tyrosine, Tryptophan, and Phenylalanine Metabolism: 8, 3
- Oxidative Phosphorylation: 8, 8
- Fatty acid synthesis: 8, 3
- Cell wall: 8, 2
- Amino acids and related molecules: 7, 4
- Purine metabolism: 7, 5
- Transport of unknown mechanism: 6, 0
- Cysteine Metabolism: 6, 6
- Metabolite Repair: 6, 1
- PHAs Metabolism: 5, 0
- Carbohydrate Metabolism: 5, 4
- Butanoate metabolism: 5, 4
- Cell Wall/Membrane/Envelope Metabolism: 5, 4
- Pyrimidine metabolism: 5, 3
- Glycine and Serine Metabolism: 5, 4
- Valine, leucine, and isoleucine metabolism: 4, 1
- Citric Acid Cycle: 4, 4
- Secondary transporters: 4, 2
- Sterol Biosynthesis: 4, 4
- Energy Production and Conversion: 3, 5
- Fatty Acid Degradation: 3, 0
- Alanine and Aspartate Metabolism: 3, 6
- Carbohydrates and related molecules: 3, 2
- Phenylalanine, tyrosine and tryptophan biosynthesis: 3, 1
- Aromatic Compound degradation: 3, 0
- Fatty acid activation: 3, 0
- Galactose metabolism: 3, 2
- Glutamate metabolism: 3, 2
- Valine, leucine and isoleucine degradation: 3, 0
- Methylglyoxal Metabolism: 2, 2
- Histidine metabolism: 2, 2
- Membrane bioenergetics: 2, 5
- Alternate Carbon and Nitrogen source, D Amino acids Metabolism: 2, 0
- Fatty Acid Metabolism: 2, 0
- Lipid Metabolism: 2, 2
- Vitamins and Cofactor Biosynthesis: 2, 1
- Biomass and maintenance functions: 2, 1
- Anaplerotic Reactions: 2, 3
- Aminosugar metabolism: 2, 0
- Aromatic Compounds Degradation, B Ketoadipate pathway: 2, 0
- Alanine, aspartate and glutamate metabolism: 1, 1
- Fructose and mannose metabolism: 1, 0
- Aminosugars metabolism: 1, 0
- Riboflavin metabolism: 1, 2
- Nucleotides: 1, 1
- Coenzymes and prosthetic groups: 1, 1
- Purine metabolism (De novo): 1, 1
- IMP Biosynthesis: 1, 1
- ARG transport: 1, 1
- Heavy Metal Tolerance: 1, 1
- Folate biosynthesis: 1, 2
- Methionine Salvage: 1, 0
- Iron uptake and metabolism: 1, 0
- Photosynthesis: 1, 1
- Teichoic acid biosynthesis: 1, 0
- Lysine metabolism: 1, 0
- Transport, Outer Membrane: 1, 0
- Glyoxylate Metabolism: 1, 1
- Nitrogen metabolism: 1, 1
- Cholesterol metabolism: 1, 1
- Sulfite metabolism: 1, 0
- Fatty acid elongation: 1, 3
- Alternate Carbon: 1, 0
- Inositol phosphate metabolism: 1, 0
- Starch and sucrose metabolism: 1, 1
- Nicotinate and nicotinamide metabolism: 1, 1
- Other: 1, 0
- Ubiquinone and other terpenoid-quinone biosynthesis: 1, 0
- ORN transport: 1, 1
- Gluconeogenesis: 1, 1
- TCA cycle: 1, 1
- Calvin cycle/Pentose phosphate pathway: 1, 1
- CoA Biosynthesis: 1, 1
- Translation: 1, 0
- Raffinose Metabolism: 1, 1
- PEP-dependent transporter: 1, 2
- Stickland Reaction: 1, 0
- MAL transport: 1, 0
- Thiamine metabolism: 1, 1
- Tryptophan metabolism: 1, 1
- Channel-type facilitator: 1, 1
- Lysine biosynthesis: 1, 0
- Aromatic Compounds Degradation, Toluene Pathway: 1, 0
- Photorespiration/Glyoxylate Degredation: 1, 0
- Pyrimidine catabolism: 1, 0

Biomass reaction Biomass reaction: 0.000223 10-Formyltetrahydrofolate + 0.513689 L-Alanine + 0.000223 S-Adenosyl-L-methionine + 0.295792 L-Arginine + 0.241055 L-Asparagine + 0.241055 L-Aspartate + 54.1248 ATP + 0.005205 Calcium + 0.005205 Chloride + 0.000576 Coenzyme A + 0.0001 Co2+ + 0.133508 CTP + 0.000709 Copper + 0.09158 L-Cysteine + 0.026166 DATP + 0.027017 DCTP + 0.027017 DGTP + 0.026166 DTTP + 0.000223 Flavin adenine dinucleotide oxidized + 0.006715 Fe2+ + 0.007808 Iron (Fe3+) + 0.26316 L-Glutamine + 0.26316 L-Glutamate + 0.612638 Glycine + 0.001 Glycerol teichoic acid n45 unlinked unsubstituted + 0.001 Glycerol teichoic acid n45 unlinked D ala substituted + 0.001 Glycerol teichoic acid n45 unlinked glucose substituted + 0.215096 GTP + 48.6015 H2O + 0.094738 L-Histidine + 0.290529 L-Isoleucine + 0.195193 Potassium + 0.450531 L-Leucine + 5e-05 Lipoteichoic acid n24 linked glucose substituted + 5e-05 Lipoteichoic acid n24 linked N acetyl D glucosamine + 5e-05 Lipoteichoic acid n24 linked D alanine substituted + 5e-05 Lipoteichoic acid n24 linked unsubstituted + 0.343161 L-Lysine + 0.153686 L-Methionine + 0.008675 Magnesium + 0.000223 5,10-Methylenetetrahydrofolate + 0.000691 Manganese + 0.0001 Menaquinol 8 + 0.001831 Nicotinamide adenine dinucleotide + 0.000447 Nicotinamide adenine dinucleotide phosphate + 0.01 Peptidoglycan subunit of Bacillus subtilis + 0.185265 L-Phenylalanine + 0.221055 L-Proline + 0.000223 Pyridoxal 5'-phosphate + 0.000223 Riboflavin C17H20N4O6 + 0.215792 L-Serine + 0.004338 Sulfate + 0.000223 5,6,7,8-Tetrahydrofolate + 0.000223 Thiamine diphosphate + 0.253687 L-Threonine + 0.056843 L-Tryptophan + 0.137896 L-Tyrosine + 0.144104 UTP + 0.423162 L-Valine + 0.000341 Zinc => 53.95 ADP + 53.95 H+ + 53.9457 Phosphate + 0.773903 Diphosphate